2-methylcitrate cycle I in an organism or community that the file does not name
Subsystem of SGB_006 (petemeng/metagenomics-best-practices), a genome-scale metabolic model of an organism or community that the file does not name. It holds 7 reactions and 7 genes.

1. (2S,3R)-3-hydroxybutane-1,2,3-tricarboxylate pyruvate-lyase (succinate-forming), EC 4.1.3.30
   Methylisocitrate <=> Pyruvate + Succinate  (cytosol)
   Genes: SGB_006__k141_11221_3 or SGB_006__k141_29784_2 or SGB_006__k141_8032_2
   KEGG R00409; MetaNetX MNXR101415

2. methyisocitrate lyase, mitochondrial, EC 4.1.3.30
   2-Methylcitrate <=> Pyruvate + Succinate  (cytosol)
   Genes: SGB_006__k141_11221_3 or SGB_006__k141_29784_2 or SGB_006__k141_8032_2

3. Propanoate:CoA ligase (AMP-forming), EC 6.2.1.17
   ATP + CoA + Propionate => PPi + H+ + AMP + Propionyl-CoA  (cytosol)
   Genes: SGB_006__k141_45907_3 or SGB_006__k141_55120_1
   KEGG R00925; MetaNetX MNXR106753

4. propanoyl-CoA:oxaloacetate C-propanoyltransferase (thioester-hydrolysing, 1-carboxyethyl-forming), EC 2.3.3.5
   H2O + Oxaloacetate + Propionyl-CoA => H+ + CoA + 2-Methylcitrate  (cytosol)
   Genes: SGB_006__k141_11221_2
   KEGG R00931; MetaNetX MNXR101417

5. ATP:propanoate adenylyltransferase, EC 6.2.1.17
   ATP + Propionate => PPi + Propionyladenylate  (cytosol)
   Genes: SGB_006__k141_45907_3 or SGB_006__k141_55120_1
   KEGG R01354; MetaNetX MNXR106947

6. Propionyladenylate:CoA propionyltransferase, EC 6.2.1.17
   CoA + Propionyladenylate => H+ + AMP + Propionyl-CoA  (cytosol)
   Genes: SGB_006__k141_45907_3 or SGB_006__k141_55120_1
   KEGG R00926; MetaNetX MNXR106754

7. (2S,3R)-3-Hydroxybutane-1,2,3-tricarboxylate hydro-lyase, EC 4.2.1.99
   Methylisocitrate <=> H2O + cis-2-Methylaconitate  (cytosol)
   Genes: SGB_006__k141_23660_2
   KEGG R04425; MetaNetX MNXR101580

Genes: SGB_006__k141_11221_3, SGB_006__k141_29784_2, SGB_006__k141_8032_2, SGB_006__k141_45907_3, SGB_006__k141_55120_1, SGB_006__k141_11221_2, SGB_006__k141_23660_2